DNA replication - Mycobacterium tuberculosis CTRI-2
KEGG pathway mto03030
Organism: Mycobacterium tuberculosis CTRI-2 (Prokaryotes > Bacteria > Actinomycetota > Mycobacterium)
Derived from the reference map by orthology, which does not show that the pathway is active here.
Class: Genetic Information Processing > Replication and repair

A complex network of interacting proteins and enzymes is required for DNA replication. Generally, DNA replication follows a multistep enzymatic pathway. At the DNA replication fork, a DNA helicase (DnaB or MCM complex) precedes the DNA synthetic machinery and unwinds the duplex parental DNA in cooperation with the SSB or RPA. On the leading strand, replication occurs continuously in a 5 to 3 direction, whereas on the lagging strand, DNA replication occurs discontinuously by synthesis and joining of short Okazaki fragments. In prokaryotes, the leading strand replication apparatus consists of a DNA polymerase (pol III core), a sliding clamp (beta), and a clamp loader (gamma delta complex). The DNA primase (DnaG) is needed to form RNA primers. Normally, during replication of the lagging-strand DNA template, an RNA primer is removed either by an RNase H or by the 5 to 3 exonuclease activity of DNA pol I, and the DNA ligase joins the Okazaki fragments. In eukaryotes, three DNA polymerases (alpha, delta, and epsilon) have been identified. DNA primase forms a permanent complex with DNA polymerase alpha. PCNA and RFC function as a clamp and a clamp loader. FEN 1 and RNase H1 remove the RNA from the Okazaki fragments and DNA ligase I joins the DNA.

Genes
- dnaQ (MTCTRI2_3782): DNA polymerase III subunit epsilon [K02342; EC 2.7.7.7]
- MTCTRI2_2226: hypothetical protein [K02342; EC 2.7.7.7]
- dnaE (MTCTRI2_1590): DNA polymerase III subunit alpha [K02337; EC 2.7.7.7]
- dnaZX (MTCTRI2_3792): DNA polymerase III subunits gamma and tau [K02343; EC 2.7.7.7]
- MTCTRI2_3712: DNA polymerase III subunit delta' [K02341; EC 2.7.7.7]
- MTCTRI2_2457: hypothetical protein [K02340; EC 2.7.7.7]
- dnaN (MTCTRI2_0002): DNA polymerase III subunit beta [K02338; EC 2.7.7.7]
- dnaB (MTCTRI2_0060): replicative DNA helicase [K02314; EC 5.6.2.3]
- dnaG (MTCTRI2_2386): DNA primase [K02316; EC 2.7.7.101]
- ssb (MTCTRI2_0056): single-stranded DNA-binding protein [K03111]
- MTCTRI2_2525: hypothetical protein [K03111]
- MTCTRI2_2264: bifunctional RNase H/acid phosphatase [K22316; EC 3.1.26.4, 3.1.3.73]
- rnhB (MTCTRI2_2958): ribonuclease HII [K03470; EC 3.1.26.4]
- polA (MTCTRI2_1657): DNA polymerase I [K02335; EC 2.7.7.7]
- ligA (MTCTRI2_3076): NAD-dependent DNA ligase LigA [K01972; EC 6.5.1.2]
